Path2Models BMID000000141524: Taurine and hypotaurine metabolism
Organism: Thiomonas intermedia (strain K12)
4 reactions and 7 genes.
The model assigns no subsystems; reactions are grouped by the KEGG pathway of their KEGG reaction, so a group may be only a fragment of its pathway. Arrows are two-way because the pipeline did not curate directions.

- H2O + NAD(+) + L-glutamate <=> H(+) + NADH(2-) + NH4(+) + 2-oxoglutarate in the intracellular. L-glutamate:NAD+ oxidoreductase (deaminating) (EC 1.4.1.2, 1.4.1.3, 1.4.1.4), encoded by Tint_2868 or Tint_0696.
- H2O + L-alanine zwitterion + NAD(+) <=> H(+) + NADH(2-) + NH4(+) + pyruvate in the intracellular. L-Alanine:NAD+ oxidoreductase (deaminating) (EC 1.4.1.1), encoded by Tint_2113.
- CoA + acetyl phosphate(2-) <=> acetyl-CoA(4-) + phosphate in the intracellular. acetyl-CoA:phosphate acetyltransferase (EC 2.3.1.8), encoded by Tint_1147 or MetaCyc_GH6C_1161_MONOMER.
- acetyl phosphate(2-) + ADP <=> acetate + ATP in the intracellular. ATP:acetate phosphotransferase (EC 2.7.2.1, 2.7.2.15), encoded by Tint_1146 or MetaCyc_GH6C_1160_MONOMER.

Genes: Tint_2868, Tint_0696, Tint_1147, MetaCyc_GH6C_1161_MONOMER, Tint_1146, MetaCyc_GH6C_1160_MONOMER, Tint_2113